EMBL GEMs Shigella dysenteriae Sd197: Glycine and Serine Metabolism
Organism: Shigella dysenteriae Sd197
13 reactions and 15 genes.
The model file names no subsystems; reactions are grouped by the subsystem or pathway that their identifiers have in BiGG, VMH, KEGG or MetaCyc, so a group may be only a fragment of its pathway.

reaction | equation | compartment | EC | gene rule | PMID
D-serine dehydrogenase | NADP+ + D-Serine <-> 2-Aminomalonate semialdehyde + H+ + NADPH | cytosol | - | YP_403206.1 | -
L-serine dehydrogenase | NADP+ + L-Serine <-> 2-Aminomalonate semialdehyde + H+ + NADPH | cytosol | 1.1.1.276 | YP_403206.1 | -
Glycerate kinase | ATP + (R)-Glycerate -> D-Glycerate 2-phosphate + ADP + H+ | cytosol | 2.7.1.31 | YP_404804.2 | -
Phosphoglycerate dehydrogenase | 3-Phospho-D-glycerate + NAD+ -> 3-Phosphohydroxypyruvate + H+ + NADH | cytosol | 1.1.1.95 | YP_404672.1 | -
Phosphoserine transaminase | 3-Phosphohydroxypyruvate + L-Glutamate -> 2-Oxoglutarate + O-Phospho-L-serine | cytosol | 2.6.1.52 | YP_403922.1 | -
Phosphoserine phosphatase (L-serine) | H2O + O-Phospho-L-serine -> Phosphate + L-Serine | cytosol | 3.1.3.3 | YP_405135.1 or YP_405989.1 | -
Glycine hydroxymethyltransferase, reversible | L-Serine + 5,6,7,8-Tetrahydrofolate <-> Glycine + H2O + 5,10-Methylenetetrahydrofolate | cytosol | 2.1.2.1 | YP_404275.1 | -
Glycine C-acetyltransferase | Acetyl-CoA + Glycine <-> L-2-Amino-3-oxobutanoate + CoA | cytosol | 2.3.1.37 | YP_405459.1 | -
L-serine deaminase | L-Serine -> Ammonium + Pyruvate | cytosol | 4.3.1.19 | YP_403331.1 or YP_404525.1 or YP_404792.2 or YP_405395.1 | -
Phospho-L-serine phosphatase (periplasmic) | H2O + O-Phospho-L-serine -> Phosphate + L-Serine | periplasm | 3.1.3.3 | - | -
Sarcosine oxidase | H2O + O2 + Sarcosine -> Formaldehyde + Glycine + Hydrogen peroxide | cytosol | 1.5.3.1 | YP_403678.1 | -
D-serine deaminase | D-Serine -> Ammonium + Pyruvate | cytosol | 4.3.1.18 | YP_404118.1 | -
L-threonine dehydrogenase | NAD+ + L-Threonine -> L-2-Amino-3-oxobutanoate + H+ + NADH | cytosol | 1.1.1.103 | YP_405458.1 | -

Genes: YP_403206.1, YP_404275.1, YP_405459.1, YP_404804.2, YP_404672.1, YP_403922.1, YP_405135.1, YP_405989.1, YP_403678.1, YP_404118.1, YP_403331.1, YP_404525.1, YP_404792.2, YP_405395.1, YP_405458.1